One subsystem of BL7 (wtscott31/megasphaera-mjr8396c-gem), a genome-scale metabolic model of an organism or community that the file does not name: 3 reactions and 2 genes.

1. 3-oxoadipate:NAD+ oxidoreductase, EC 1.3.1.32
   H+ + NADH + Maleylacetate => NAD + 3-Oxoadipate  (cytosol)
   Genes: APHX01000023_1_130 or APHX01000023_1_75

2. 3-oxoadipate:NADP+ oxidoreductase, EC 1.3.1.32
   H+ + NADPH + Maleylacetate => NADP + 3-Oxoadipate  (cytosol)
   Genes: APHX01000023_1_130 or APHX01000023_1_75

3. maleylacetate reductase, EC 1.3.1.32
   H+ + NADH + 5-Methylmaleylacetate => NAD + 2-Methyl-3-oxoadipate  (cytosol)
   Genes: APHX01000023_1_130 or APHX01000023_1_75

Subsystem: gamma-resorcylate degradation II